One subsystem of AGORA2 Dorea longicatena DSM 13814, a genome-scale metabolic model of Dorea longicatena DSM 13814, version 2.01: 4 reactions and 5 genes.

1. biotin-[acetyl-CoA-carboxylase] ligase, irreversible, EC 6.2.1.11, 6.3.4.9, 6.3.4.10, 6.3.4.11, 6.3.4.15
   Biotinyl-5-AMP + Diphosphate -> ATP + Biotin + H+  (cytosol)
   Genes: 411462.6.peg.2475

2. biotin-carboxyl-carrier-protein:carbon-dioxide ligase (ADP-forming)
   Holocarboxylase (biotin covalent bound to Lys residue of apoC) + ATP + Bicarbonate -> ADP + Carboxybiotin-carboxyl-carrier protein + H+ + phosphate  (cytosol)
   Genes: 411462.6.peg.2018 and 411462.6.peg.2020 and 411462.6.peg.2475

3. dethiobiotin synthase, EC 6.3.3.3
   ATP + CO2 + 7,8-Diaminononanoate -> ADP + Dethiobiotin + 3 H+ + phosphate  (cytosol)
   Genes: 411462.6.772.peg

4. Biotin synthase, EC 2.8.1.6
   S-Adenosyl-L-methionine + Dethiobiotin + Sulfur -> Biotin + 5-Deoxyadenosine + H+ + L-methionine  (cytosol)
   Genes: 411462.6.34.peg

Subsystem: Biotin metabolism